# Nucleotide metabolism - Rhodococcus sp. NyZ502
KEGG pathway rhny01232
Organism: Rhodococcus sp. NyZ502 (Prokaryotes > Bacteria > Actinomycetota > Rhodococcus)
Derived from the reference map by orthology, which does not show that the pathway is active here.
Only part of this genome's gene assignments is listed here.
Class: Pathway map

[Pyrimidine deoxyribonucleotide biosynthesis, UDP => dTTP (module M00938, complete in this genome)]
(1) UDP <=> dUDP. dUDP + Thioredoxin disulfide + H2O <=> Thioredoxin + UDP (R02018, EC 1.17.4.1). Catalysed by ribonucleoside-diphosphate reductase alpha chain: nrdE (ACBG85_11375).
(2) dUDP <=> dUTP. ATP + dUDP <=> ADP + dUTP (R02331, EC 2.7.4.6). Catalysed by nucleoside-diphosphate kinase: ndk (ACBG85_17905).
(3) dUTP => dUMP. dUTP + H2O <=> dUMP + Diphosphate (R02100, EC 3.6.1.23). Catalysed by dUTP diphosphatase: dut (ACBG85_13340).
(4) dUMP => dTMP. 5,10-Methylenetetrahydrofolate + dUMP + NADPH + H+ <=> Tetrahydrofolate + dTMP + NADP+ (R06613, EC 2.1.1.148). Catalysed by thymidylate synthase (FAD): thyX (ACBG85_12905).
(5) dTMP => dTDP. Reaction R02094.
(6) dTDP <=> dTTP. ATP + dTDP <=> ADP + dTTP (R02093, EC 2.7.4.6). Catalysed by nucleoside-diphosphate kinase: ndk.

[Adenine ribonucleotide biosynthesis, IMP => ADP,ATP (module M00049, complete in this genome)]
(1) IMP => N6-(1,2-Dicarboxyethyl)-AMP. Reaction R01135.
(2) N6-(1,2-Dicarboxyethyl)-AMP => AMP. N6-(1,2-Dicarboxyethyl)-AMP <=> Fumarate + AMP (R01083, EC 4.3.2.2). Catalysed by adenylosuccinate lyase: purB (ACBG85_05075).
(3) AMP <=> ADP. Reaction R00127 or R00333.
(4) ADP <=> ATP. ATP + NDP <=> ADP + Nucleoside triphosphate (R00331, EC 2.7.4.6). Catalysed by nucleoside-diphosphate kinase: ndk.

[Deoxyribonucleotide biosynthesis, ADP/GDP/CDP/UDP => dATP/dGTP/dCTP/dUTP (module M00053, partly present)]
(1) ADP => dADP. dADP + Thioredoxin disulfide + H2O <=> Thioredoxin + ADP (R02017, EC 1.17.4.1). Catalysed by ribonucleoside-diphosphate reductase alpha chain: nrdE.
(2) dADP <=> dATP. ATP + dADP <=> ADP + dATP (R01137, EC 2.7.4.6). Catalysed by nucleoside-diphosphate kinase: ndk.
(3) New starting compound: GDP => dGDP. dGDP + Thioredoxin disulfide + H2O <=> GDP + Thioredoxin (R02019, EC 1.17.4.1). Catalysed by ribonucleoside-diphosphate reductase alpha chain: nrdE.
(4) dGDP <=> dGTP. ATP + dGDP <=> ADP + dGTP (R01857, EC 2.7.4.6). Catalysed by nucleoside-diphosphate kinase: ndk.
(5) New starting compound: CDP => dCDP. dCDP + Thioredoxin disulfide + H2O <=> Thioredoxin + CDP (R02024, EC 1.17.4.1). Catalysed by ribonucleoside-diphosphate reductase alpha chain: nrdE.
(6) dCDP <=> dCTP. ATP + dCDP <=> ADP + dCTP (R02326, EC 2.7.4.6). Catalysed by nucleoside-diphosphate kinase: ndk.
(7) New starting compound: UDP <=> dUDP. Reaction R02018 (nrdE), as in step 1 of module M00938.
(8) dUDP <=> dUTP. Reaction R02331 (ndk), as in step 2 of module M00938.

[Guanine ribonucleotide biosynthesis, IMP => GDP,GTP (module M00050, partly present)]
(1) IMP => Xanthosine 5'-phosphate. IMP + NAD+ + H2O <=> Xanthosine 5'-phosphate + NADH + H+ (R01130, EC 1.1.1.205). Catalysed by IMP dehydrogenase: guaB (ACBG85_09605).
(2) Xanthosine 5'-phosphate => GMP. ATP + Xanthosine 5'-phosphate + Ammonia <=> AMP + Diphosphate + GMP (R01230, EC 6.3.5.2). Catalysed by GMP synthase (glutamine-hydrolysing): guaA (ACBG85_09630). Alternatively: ATP + Xanthosine 5'-phosphate + L-Glutamine + H2O <=> AMP + Diphosphate + GMP + L-Glutamate (R01231, EC 6.3.5.2). Catalysed by GMP synthase (glutamine-hydrolysing): guaA.
(3) GMP <=> GDP. Reaction R00332.
(4) GDP <=> GTP. ATP + GDP <=> ADP + GTP (R00330, EC 2.7.4.6). Catalysed by nucleoside-diphosphate kinase: ndk.

[Pyrimidine ribonucleotide biosynthesis, UMP => UDP/UTP,CDP/CTP (module M00052, partly present)]
(1) UMP <=> UDP. ATP + UMP <=> ADP + UDP (R00158, EC 2.7.4.22). Catalysed by uridylate kinase: pyrH (ACBG85_12005).
(2) UDP <=> UTP. ATP + UDP <=> ADP + UTP (R00156, EC 2.7.4.6). Catalysed by nucleoside-diphosphate kinase: ndk.
(3) UTP => CTP. Reaction R00571 or R00573.
(4) CTP <=> CDP. ATP + CDP <=> ADP + CTP (R00570, EC 2.7.4.6). Catalysed by nucleoside-diphosphate kinase: ndk.

[Further reactions]
  Hypoxanthine => IMP. IMP + Diphosphate <=> Hypoxanthine + 5-Phospho-alpha-D-ribose 1-diphosphate (R01132, EC 2.4.2.8). Catalysed by hypoxanthine phosphoribosyltransferase: hpt (ACBG85_03475).
  Guanine => GMP. GMP + Diphosphate <=> Guanine + 5-Phospho-alpha-D-ribose 1-diphosphate (R01229, EC 2.4.2.8). Catalysed by hypoxanthine phosphoribosyltransferase: hpt.
  Uracil => UMP. UMP + Diphosphate <=> Uracil + 5-Phospho-alpha-D-ribose 1-diphosphate (R00966, EC 2.4.2.9). Catalysed by uracil phosphoribosyltransferase: upp (ACBG85_10240), upp (ACBG85_28350); pyrimidine operon attenuation protein / uracil phosphoribosyltransferase: pyrR (ACBG85_14045).
  CMP <=> CDP. ATP + CMP <=> ADP + CDP (R00512, EC 2.7.4.25). Catalysed by CMP/dCMP kinase: cmk (ACBG85_15315).
  dCMP <=> dCDP. ATP + dCMP <=> ADP + dCDP (R01665, EC 2.7.4.25). Catalysed by CMP/dCMP kinase: cmk.
  dCTP => dUTP. dCTP + H2O <=> dUTP + Ammonia (R02325, EC 3.5.4.13). Catalysed by dCTP deaminase: dcd (ACBG85_06270).
  Xanthine => Xanthosine 5'-phosphate. Xanthosine 5'-phosphate + Diphosphate <=> Xanthine + 5-Phospho-alpha-D-ribose 1-diphosphate (R02142, EC 2.4.2.8). Catalysed by hypoxanthine phosphoribosyltransferase: hpt.
  XTP => Xanthosine 5'-phosphate. XTP + H2O <=> Xanthosine 5'-phosphate + Diphosphate (R02720, EC 3.6.1.66). Catalysed by XTP/dITP diphosphohydrolase: rdgB (ACBG85_18355).
  dIDP <=> dITP. ATP + dIDP <=> ADP + dITP (R03530, EC 2.7.4.6). Catalysed by nucleoside-diphosphate kinase: ndk.
  dITP => 2'-Deoxyinosine 5'-phosphate. dITP + H2O <=> 2'-Deoxyinosine 5'-phosphate + Diphosphate (R03531, EC 3.6.1.66). Catalysed by XTP/dITP diphosphohydrolase: rdgB.
  IDP <=> ITP. ATP + IDP <=> ADP + ITP (R00722, EC 2.7.4.6). Catalysed by nucleoside-diphosphate kinase: ndk.

[Modules complete in this genome]
  Adenine ribonucleotide biosynthesis, IMP => ADP,ATP (M00049)
  Pyrimidine deoxyribonucleotide biosynthesis, UDP => dTTP (M00938)
